Cofactor and Prosthetic Group Biosynthesis in Bacteroides thetaiotaomicron VPI-5482
Subsystem of iexGF_MM_BT (opencobra/cobratoolbox), a genome-scale metabolic model of Bacteroides thetaiotaomicron VPI-5482. It holds 90 reactions and 72 genes.

- BT4adcho -> BTh + BTpyr + BT4abz in the cytosol. 4-aminobenzoate synthase, encoded by BT_0768.
- BTh + BTamet + BT2dmmq10 -> BTahcys + BTmql10 in the cytosol. S-adenosylmethione:2-demthylmenaquinone methyltransferase (menaquinone 10), encoded by BT_0853 or BT_4216.
- BTh + BTamet + BT2dmmq11 -> BTahcys + BTmql11 in the cytosol. S-adenosylmethione:2-demthylmenaquinone methyltransferase (menaquinone 11), encoded by BT_0853 or BT_4216.
- BTh + BTamet + BT2dmmq7 -> BTahcys + BTmql7 in the cytosol. S-adenosylmethione:2-demthylmenaquinone methyltransferase (menaquinone 7), encoded by BT_0853 or BT_4216.
- BTh + BTamet + BT2dmmq8 -> BTahcys + BTmql8 in the cytosol. S-adenosylmethione:2-demthylmenaquinone methyltransferase (menaquinone 8), encoded by BT_0853 or BT_4216.
- BTh + BTamet + BT2dmmq9 -> BTahcys + BTmql9 in the cytosol. S-adenosylmethione:2-demthylmenaquinone methyltransferase (menaquinone 9), encoded by BT_0853 or BT_4216.
- BTh + BTala-L + BTpmcoa <-> BTcoa + BTco2 + BT8aonn in the cytosol. 8-amino-7-oxononanoate synthase, encoded by BT_0870 or BT_1443.
- BT8aonn + BTamet <-> BTamob + BTdann in the cytosol. adenosylmethionine-8-amino-7-oxononanoate transaminase, encoded by BT_1442.
- BTco2 + BTatp + BTdann -> 3 BTh + BTpi + BTadp + BTdtbt in the cytosol. dethiobiotin synthase, encoded by BT_1446.
- BTamet + BTdtbt + BTs -> BTh + BTdad-5 + BTbtn + BTmet-L in the cytosol. Biotin synthase, encoded by BT_1442.
- BTh2o + BTdad-5 -> BT5drib + BTade in the cytosol. 5'-deoxyadenosine nuclosidase, encoded by BT_4451.
- BTh + BTnadph + BT5apru -> BTnadp + BT5aprbu in the cytosol. 5-amino-6-(5-phosphoribosylamino)uracil reductase, encoded by BT_3728.
- BTh2o + BT5aprbu -> BTpi + BT4r5au in the cytosol. pyrimidine phosphatase, no gene assigned.
- BTdb4p + BT4r5au -> 2 BTh2o + BTpi + BTdmlz in the cytosol. riboflavin synthase, encoded by BT_4253.
- 2 BTdmlz -> BTribflv + BT4r5au in the cytosol. riboflavin synthase, encoded by BT_1317.
- BTatp + BTribflv -> BTh + BTadp + BTfmn in the cytosol. riboflavin kinase, encoded by BT_2543.
- BTh + BTatp + BTfmn -> BTppi + BTfad in the cytosol. FMN adenylyltransferase, encoded by BT_2543.
- BTh + BTatp + BTpan4p <-> BTppi + BTdpcoa in the cytosol. Phosphopantetheine adenylyltransferase (EC 2.7.7.3), encoded by BT_3034.
- BTatp + BTdpcoa -> BTh + BTcoa + BTadp in the cytosol. dephospho-CoA kinase, encoded by BT_4594.
- BTcoa + BTapoACP -> BTh + BTACP + BTpap in the cytosol. acyl-carrier protein synthase, no gene assigned.
- BTh + BTasp-L -> BTco2 + BTala-B in the cytosol. aspartate 1-decarboxylase, encoded by BT_4309.
- BTatp + BTala-B + BTpant-R -> BTh + BTamp + BTppi + BTpnto-R in the cytosol. pantothenate synthase, encoded by BT_4308.
- BTh + BTatp + BTcbl1 <-> BTpppi + BTadocbl in the cytosol. cob(I)alamin adenosyltransferase, encoded by BT_2760.
- BTh + BTdhna + BToctdp -> BTco2 + BTppi + BT2dmmql8 in the cytosol. 1,4-dihydroxy-2-naphthoate octaprenyltransferase, encoded by BT_2014 or BT_2015.
- BTamet + BT2dmmql8 -> BTh + BTahcys + BTmql8 in the cytosol. S-adenosylmethione:2-demthylmenaquinole methyltransferase (menaquinone 8), encoded by BT_0853 or BT_4216.
- BTh2o + BTh + BT25dhpp -> BTnh4 + BT5apru in the cytosol. diaminohydroxyphosphoribosylaminopyrimidine deaminase, encoded by BT_3728.
- BTatp + BTnh4 + BTdnad -> BTh + BTnad + BTamp + BTppi in the cytosol. NAD synthase (nh3), encoded by BT_0205.
- BTh + BTnadh + BTh2mb4p -> BTh2o + BTnad + BTdmpp in the cytosol. 1-hydroxy-2-methyl-2-(E)-butenyl 4-diphosphate reductase (dmpp), encoded by BT_2061.
- BTdmpp + BTipdp -> BTppi + BTgrdp in the cytosol. dimethylallyltranstransferase, encoded by BT_3261 or BT_2058.
- BTipdp + BTgrdp -> BTppi + BTfrdp in the cytosol. geranyltranstransferase, encoded by BT_3261 or BT_2058.
- BTipdp + BTfrdp -> BTppi + BTggdp in the cytosol. trans,trans-Farnesyl-diphosphateisopentenyl-diphosphate, encoded by BT_3261 or BT_2058.
- BTipdp + BTggdp -> BTppi + BTpendp in the cytosol. geranylgeranyltranstransferase, encoded by BT_3261 or BT_2058.
- BTipdp + BTpendp -> BTppi + BThexdp in the cytosol. trans-pentaprenyltranstransferase, encoded by BT_3261 or BT_2058.
- BTipdp + BThexdp -> BTppi + BThepdp in the cytosol. trans-hexaprenyltranstransferase, encoded by BT_3261 or BT_2058.
- BTipdp + BThepdp -> BTppi + BToctdp in the cytosol. all-trans-Heptaprenyltransferase, encoded by BT_3261 or BT_2058.
- BTdhna + BToctdp -> BTh + 2 BTco2 + BTppi + BT2dmmq10 in the cytosol. 1,4-dihydroxy-2-naphthoate octaprenyltransferase (demethylmenaquinone 10), no gene assigned.
- BTh + BTnadph + BTh2mb4p -> BTh2o + BTnadp + BTdmpp in the cytosol. 4-hydroxy-3-methylbut-2-enyl diphosphate reductase (NADP), encoded by BT_2061.
- BTipdp <-> BTdmpp in the cytosol. isopentenyl-diphosphate D-isomerase, encoded by BT_3972.
- BTh2o + BTphthr -> BT4hthr + BTpi in the cytosol. 4-Hydroxy-L-threonine synthase, encoded by BT_2401.
- BTh2o + BTasp-L + BTo2 -> BTnh4 + BTh2o2 + BToaa in the cytosol. L-aspartate oxidase, encoded by BT_3184.
- BTh2o + BTnad + BTe4p <-> 2 BTh + BTnadh + BT4per in the cytosol. Erythrose 4-phosphate dehydrogenase, encoded by BT_4263.
- BTnad + BT4per <-> BTh + BTnadh + BTohpb in the cytosol. Erythronate 4-phosphate (4per) dehydrogenase, encoded by BT_3361.
- BTh + BTnadph + BT2dhp -> BTnadp + BTpant-R in the cytosol. 2-dehydropantoate 2-reductase, encoded by BT_2074 or BT_3117.
- BTh + BTnadph + BTdxyl5p -> BTnadp + BT2me4p in the cytosol. 1-deoxy-D-xylulose reductoisomerase, encoded by BT_2002.
- BTh + BTctp + BT2me4p -> BTppi + BT4c2me in the cytosol. 2-C-methyl-D-erythritol 4-phosphate cytidylyltransferase, encoded by BT_1651 or BT_2881 or BT_3923.
- BTatp + BT4c2me -> BTh + BTadp + BT2p4c2me in the cytosol. 4-(cytidine 5'-diphospho)-2-C-methyl-D-erythritol kinase, encoded by BT_0624.
- BT2p4c2me -> BTcmp + BT2mecdp in the cytosol. 2-C-methyl-D-erythritol 2,4-cyclodiphosphate synthase, encoded by BT_3884.
- BTnadh + BT2mecdp -> BTh2o + BTnad + BTh2mb4p in the cytosol. 2C-methyl-D-erythritol 2,4 cyclodiphosphate dehydratase, encoded by BT_2517.
- BTh + BTnadh + BTh2mb4p -> BTh2o + BTnad + BTipdp in the cytosol. 1-hydroxy-2-methyl-2-(E)-butenyl 4-diphosphate reductase (ipdp), encoded by BT_2061.
- BTh + BT5fthf <-> BTh2o + BTmethf in the cytosol. aminomethyltransferase, encoded by BT_4584.
- BTh2o + BTgtp -> BTh + BTahdt + BTfor in the cytosol. GTP cyclohydrolase I, encoded by BT_3931.
- BTh + BTpyr + BTg3p -> BTco2 + BTdxyl5p in the cytosol. 1-deoxy-D-xylulose 5-phosphate synthase, encoded by BT_1403 or BT_4099.
- BTphthr + BTnad + BTdxyl5p -> 2 BTh2o + BTh + BTco2 + BTpi + BTnadh + BTpdx5p in the cytosol. Pyridoxine 5'-phosphate synthase, encoded by BT_3918 and BT_4374.
- 3 BTh2o + BTgtp -> 2 BTh + BTppi + BTfor + BT25dhpp in the cytosol. GTP cyclohydrolase II, encoded by BT_2416.
- BTh + BTnadph + BTh2mb4p -> BTh2o + BTnadp + BTipdp in the cytosol. isopentenyl-diphosphateNAD(P)+ oxidoreductase, encoded by BT_2061.
- BTh2o + BTgdptp -> BTh + BTpi + BTppgpp in the cytosol. guanosine-5'-triphosphate,3'-diphosphate diphosphatase, encoded by BT_0540.
- BTh + BT4ppcys -> BTco2 + BTpan4p in the cytosol. phosphopantothenoylcysteine decarboxylase, encoded by BT_1362.
- BTh + BTakg + BTichor -> BTco2 + BT2s5epchc in the cytosol. 2-succinyl-5-enolpyruvyl-6-hydroxy-3-cyclohexene-1-carboxylic-acid synthase, encoded by BT_4701.
- BT2s5epchc -> BTpyr + BT2shchc in the cytosol. 2-succinyl-6-hydroxy-2,4-cyclohexadiene-1-carboxylate synthase, no gene assigned.
- BT2shchc -> BTh2o + BTsucbz in the cytosol. O-succinylbenzoate-CoA synthase, encoded by BT_4703.
- BTh2o + BT3mob + BTmlthf -> BTthf + BT2dhp in the cytosol. 3-methyl-2-oxobutanoate hydroxymethyltransferase, encoded by BT_0698.
- BTh2o + BTnad -> 2 BTh + BTamp + BTnmn in the cytosol. NAD diphosphatase, encoded by BT_1544.
- BTh + BT2mahmp + BT4mpetz -> BTppi + BTthmmp in the cytosol. thiamine-phosphate diphosphorylase, encoded by BT_0652 or BT_0647.
- BTh2o + BTatp + BTprpp + BTnac -> BTpi + BTadp + BTppi + BTnicrnt in the cytosol. nicotinic acid mononucleotide pyrophosphorylase, encoded by BT_1913.
- BTh2o + BTppgpp -> BTppi + BTgdp in the cytosol. guanosine-3',5'-bis(diphosphate) 3'-diphosphatase, encoded by BT_3998.
- BTh2o + BTo2 + BTpyam5p -> BTnh4 + BTh2o2 + BTpydx5p in the cytosol. pyridoxamine 5'-phosphate oxidase, encoded by BT_1577.
- BTcoa + BTatp + BTsucbz -> BTamp + BTppi + BTsbzcoa in the cytosol. o-succinylbenzoate-CoA ligase, encoded by BT_4704.
- BTsbzcoa -> BTcoa + BTdhna in the cytosol. naphthoate synthase, encoded by BT_4702.
- BTdhna + BToctdp -> BTh + 8 BTco2 + BTppi + BT2dmmq11 in the cytosol. 1,4-dihydroxy-2-naphthoate octaprenyltransferase (demethylmenaquinone 11), no gene assigned.
- BTdhna + BToctdp -> BTh + BTco2 + BTppi + BT2dmmq7 in the cytosol. 1,4-dihydroxy-2-naphthoate octaprenyltransferase (demethylmenaquinone 7), encoded by BT_2014 or BT_2015.
- BTdhna + BToctdp -> BTh + BTco2 + BTppi + BT2dmmq9 in the cytosol. 1,4-dihydroxy-2-naphthoate octaprenyltransferase (demethylmenaquinone 9), encoded by BT_2014 or BT_2015.
- 8 BTipdp + BTfrdp -> 8 BTppi + BTudcpdp in the cytosol. Undecaprenyl diphosphate synthase, encoded by BT_3726.
- BTo2 + BTpdx5p -> BTh2o2 + BTpydx5p in the cytosol. pyridoxine 5'-phosphate oxidase, encoded by BT_1577.
- BTatp + BTcys-L + BTtyr-L + BTdxyl5p -> BTh2o + BTh + BTala-L + BTco2 + BTamp + BTppi + BT4hba + BT4mpetz in the cytosol. thiazole phosphate synthesis, encoded by (BT_0648 and BT_0651 and BT_0653 and BT_0649) or (BT_0648 and BT_0651 and BT_0653 and BT_1836).
- BTglu-L + BTohpb <-> BTakg + BTphthr in the cytosol. O-Phospho-4-hydroxy-L-threonine:2-oxoglutarate aminotransferase, encoded by BT_1153.
- BTatp + BTpnto-R -> BTh + BTadp + BT4ppan in the cytosol. pantothenate kinase, encoded by BT_4366.
- BTcys-L + BTctp + BT4ppan -> BTh + BTppi + BTcmp + BT4ppcys in the cytosol. phosphopantothenate-cysteine ligase, encoded by BT_1362.
- BTatp + BTcys-L + BT4ppan -> BTh + BTamp + BTppi + BT4ppcys in the cytosol. phosphopantothenate-cysteine ligase, encoded by BT_1362.
- BTfum + BTasp-L -> BTh + BTiasp + BTsucc in the cytosol. L-aspartate oxidase, encoded by BT_3184.
- BTdhap + BTiasp -> 2 BTh2o + BTpi + BTquln in the cytosol. quinolinate synthase, encoded by BT_3164.
- BTasp-L + BTo2 -> BTh + BTh2o2 + BTiasp in the cytosol. L-aspartate oxidase, encoded by BT_3184.
- BTru5p-D -> BTh + BTdb4p + BTfor in the cytosol. 3,4-Dihydroxy-2-butanone-4-phosphate synthase, encoded by BT_2416.
- BTglu-L + BTatp + BTdhpt -> BTh + BTpi + BTadp + BTdhf in the cytosol. dihydrofolate synthase, encoded by BT_1335.
- BT6hmhptpp + BTBrfap -> BTppi + BTdhrfap in the cytosol. 7,8 dihydropteroate synthase (methanopterin), encoded by BT_1410.
- BTamet + BT2omhmbl -> BTh + BTahcys + BTq8h2 in the cytosol. 3-Dimethylubiquinonol 3-methyltransferase, encoded by BT_3209.
- BTatp + BTgtp -> BTh + BTamp + BTgdptp in the cytosol. GTP diphosphokinase, encoded by BT_0700 or BT_3998.
- BTatp + BT4ahmmp -> BTh + BTadp + BT4ampm in the cytosol. hydroxymethylpyrimidine kinase (ATP), encoded by BT_0790.
- BTatp + BT4ampm -> BTadp + BT2mahmp in the cytosol. phosphomethylpyrimidine kinase, encoded by BT_0790.
- BTchor <-> BTichor in the cytosol. isochorismate synthase, encoded by BT_4700.
- BTamet + BT2ohph -> BTh + BTahcys + BT2omph in the cytosol. 2-octaprenyl-6-hydroxyphenol methylase, encoded by BT_3209.